Bacteroides cellulosilyticus DSM 14838 (cgj-tang/MAMBO_MCMC_run): Lysine metabolism
Organism: Bacteroides cellulosilyticus DSM 14838
4 reactions and 1 gene.
The model file names no subsystems; reactions are grouped by the subsystem or pathway that their identifiers have in BiGG, VMH, KEGG or MetaCyc, so a group may be only a fragment of its pathway.

1. L,L-diaminopimelate aminotransferase (26DAPLLAT), EC 2.6.1.83
   LL-2,6-Diaminoheptanedioate + 2-Oxoglutarate <=> L-glutamate(1-) + H2O + H+ + 2,3,4,5-Tetrahydrodipicolinate  (cytosol)
   Genes: 537012.5.peg.3642 [g4]

2. 2-Aminoadipate 6-semialdehyde (AADSACYCL), EC 1.4.1.18
   L-allysine => H2O + H+ + 1-piperideine-6-carboxylate  (cytosol)

3. 6-Amino-2-oxohexanoate cyclation (AOXHEXCYCL)
   6-amino-2-oxohexanoic acid <=> 1-piperideine-2-carboxylate + H2O  (cytosol)

4. L-2-Amino-6-oxopimelate conversion to 2,3,4,5-Tetrahydrodipicolinate (spontaneous) (L2A6ODs)
   L-2-Amino-6-oxopimelate => H2O + H+ + 2,3,4,5-Tetrahydrodipicolinate  (cytosol)